iJO1366_heterologous (escher/escher.github.io): Valine, leucine, and isoleucine metabolism
Organism: an organism or community that the file does not name
16 reactions.
The model file names no subsystems; reactions are grouped by the subsystem or pathway that their identifiers have in BiGG, VMH, KEGG or MetaCyc, so a group may be only a fragment of its pathway.

reaction | equation | compartment | EC | gene rule | PMID
DHAD1: Dihydroxy-acid dehydratase (2,3-dihydroxy-3-methylbutanoate) | (R)-2,3-Dihydroxy-3-methylbutanoate => H2O + 3-Methyl-2-oxobutanoate | cytosol | 4.2.1.9 | - | -
IPPS: 2-isopropylmalate synthase | H2O + Acetyl-CoA + 3-Methyl-2-oxobutanoate => Coenzyme A + H+ + 3-Carboxy-3-hydroxy-4-methylpentanoate | cytosol | 2.3.3.13 | - | -
IPPMIb: 2-isopropylmalate hydratase | 2-Isopropylmaleate + H2O <=> 3-Carboxy-3-hydroxy-4-methylpentanoate | cytosol | 4.2.1.33 | - | -
VALTA: Valine transaminase | 2-Oxoglutarate + L-Valine <=> L-Glutamate + 3-Methyl-2-oxobutanoate | cytosol | 2.6.1.42, 2.6.1.6 | - | -
VPAMTr: Valine-pyruvate aminotransferase | L-Alanine + 3-Methyl-2-oxobutanoate <=> Pyruvate + L-Valine | cytosol | 2.6.1.66 | - | -
ACHBS: 2-aceto-2-hydroxybutanoate synthase | 2-Oxobutanoate + Pyruvate + H+ => (S)-2-Aceto-2-hydroxybutanoate + CO2 | cytosol | 2.2.1.6 | - | -
KARA2: Ketol-acid reductoisomerase (2-Acetolactate) | (S)-2-Aceto-2-hydroxybutanoate + Nicotinamide adenine dinucleotide phosphate - reduced + H+ <=> (R)-2,3-Dihydroxy-3-methylpentanoate + Nicotinamide adenine dinucleotide phosphate | cytosol | 1.1.1.86 | - | -
DHAD2: Dihydroxy-acid dehydratase (2,3-dihydroxy-3-methylpentanoate) | (R)-2,3-Dihydroxy-3-methylpentanoate => (S)-3-Methyl-2-oxopentanoate + H2O | cytosol | 4.2.1.9 | - | -
ILETA: Isoleucine transaminase | L-Isoleucine + 2-Oxoglutarate <=> (S)-3-Methyl-2-oxopentanoate + L-Glutamate | cytosol | 2.6.1.42 | - | -
LEUTAi: Leucine transaminase (irreversible) | 4-Methyl-2-oxopentanoate + L-Glutamate => 2-Oxoglutarate + L-Leucine | cytosol | 2.6.1.42, 2.6.1.6, 2.6.1.67 | - | -
ACLS: Acetolactate synthase | 2 Pyruvate + H+ => CO2 + (S)-2-Acetolactate | cytosol | 2.2.1.6 | - | -
KARA1: Ketol-acid reductoisomerase (2,3-dihydroxy-3-methylbutanoate) | Nicotinamide adenine dinucleotide phosphate + (R)-2,3-Dihydroxy-3-methylbutanoate <=> Nicotinamide adenine dinucleotide phosphate - reduced + H+ + (S)-2-Acetolactate | cytosol | 1.1.1.383, 1.1.1.86 | - | -
IPMD: 3-isopropylmalate dehydrogenase | 3-Carboxy-2-hydroxy-4-methylpentanoate + Nicotinamide adenine dinucleotide => 3-Carboxy-4-methyl-2-oxopentanoate + Nicotinamide adenine dinucleotide - reduced + H+ | cytosol | 1.1.1.85 | - | -
OMCDC: 2-Oxo-4-methyl-3-carboxypentanoate decarboxylation | 3-Carboxy-4-methyl-2-oxopentanoate + H+ => CO2 + 4-Methyl-2-oxopentanoate | cytosol | 1.1.1.85 | - | -
IPPMIa: 3-isopropylmalate dehydratase | 3-Carboxy-2-hydroxy-4-methylpentanoate <=> 2-Isopropylmaleate + H2O | cytosol | 4.2.1.33 | - | -
THRD_L: L-threonine deaminase | L-Threonine => 2-Oxobutanoate + Ammonium | cytosol | 4.3.1.19 | - | -